Glutathione metabolism in Blastococcus saxobsidens (strain DD2)
Subsystem of Path2Models BMID000000140950, a genome-scale metabolic model of Blastococcus saxobsidens (strain DD2). It holds 9 reactions and 8 genes.
The model assigns no subsystems; reactions are grouped by the KEGG pathway of their KEGG reaction, so a group may be only a fragment of its pathway. Arrows are two-way because the pipeline did not curate directions.

1. 6-phospho-D-gluconate:NADP+ 2-oxidoreductase (decarboxylating) (MNXR2793_i), EC 1.1.1.-, 1.1.1.44
   CO(2) + D-ribulose 5-phosphate(2-) + NADPH <=> 6-phosphonatooxy-D-gluconate + NADP(+)  (intracellular)
   Genes: BLASA_0004
   KEGG R01528

2. D-glucose-6-phosphate:NADP+ 1-oxidoreductase (MNXR2456_i), EC 1.1.1.49
   H(+) + 6-O-phosphono-D-glucono-1,5-lactone + NADPH <=> NADP(+) + beta-D-glucose 6-phosphate(2-)  (intracellular)
   Genes: BLASA_3230 or BLASA_4951
   KEGG R00835, R02736

3. Isocitrate:NADP+ oxidoreductase (decarboxylating) (MNXR31729_i), EC 1.1.1.42
   CO(2) + 2-oxoglutarate + NADPH <=> NADP(+) + isocitrate(3-)  (intracellular)
   Genes: BLASA_4208
   KEGG R00267

4. S-adenosylmethioninamine:spermidine 3-aminopropyltransferase (MNXR4895_i), EC 2.5.1.16, 2.5.1.22
   H(+) + 5'-S-methyl-5'-thioadenosine + spermine(4+) <=> spermidine(3+) + S-adenosylmethioninaminium  (intracellular)
   Genes: BLASA_2923
   KEGG R02869

5. S-adenosylmethioninamine:putrescine 3-aminopropyltransferase (MNXR4892_i), EC 2.5.1.16
   H(+) + spermidine(3+) + 5'-S-methyl-5'-thioadenosine <=> putrescine + S-adenosylmethioninaminium  (intracellular)
   Genes: BLASA_2923
   KEGG R01920

6. S-adenosylmethioninamine:cadaverine 3-aminopropyltransferase (MNXR60752_i), EC 2.5.1.16
   H(+) + 5'-S-methyl-5'-thioadenosine + aminopropylcadaverine <=> S-adenosylmethioninaminium + cadaverine  (intracellular)
   Genes: BLASA_2923
   KEGG R08359

7. R04951 (MNXR15854_i), EC 3.4.11.1, 3.4.11.2, 3.4.11.23, 3.4.13.-
   H2O + R-S-Cysteinylglycine <=> S-alkyl-L-cysteine + glycine  (intracellular)
   Genes: BLASA_1336 or BLASA_2091
   KEGG R04951

8. L-cysteinylglycine dipeptidase (MNXR718_i), EC 3.4.11.1, 3.4.11.2, 3.4.11.23, 3.4.13.-, 3.4.13.18, 3.4.13.3
   H2O + L-cysteinylglycine <=> glycine + L-cysteine zwitterion  (intracellular)
   Genes: BLASA_1336 or BLASA_2091
   KEGG R00899

9. glutathione:hydrogen-peroxide oxidoreductase (MNXR2828_i), EC 1.11.1.9
   hydrogen peroxide + 2 glutathione <=> glutathione disulfide(2-) + 2 H2O  (intracellular)
   Genes: BLASA_4753
   KEGG R00274